E. coli pgi21h (JBEI/jqmm): Unassigned
Organism: Escherichia coli str. K-12 substr. MG1655
9 reactions and 11 genes.

- trans Aconitate + S Adenosyl L methionine → E 3 carboxy 2 pentenedioate 6 methyl ester + S Adenosyl L homocysteine in the cytosol. Trans-aconitate methyltransferase (EC 2.1.1.144), encoded by tam.
- ATP + H2O → ADP + H + Phosphate in the cytosol. ATP maintenance requirement (EC 3.6.1.15, 3.6.1.3, 3.6.1.5), no gene assigned.
- Betaine aldehyde + H2O + NAD+ → Glycine betaine + 2 H + Nicotinamide adenine dinucleotide reduced in the cytosol. Betaine-aldehyde dehydrogenase (EC 1.2.1.8), encoded by betB.
- Betaine aldehyde + H2O + NADP+ → Glycine betaine + 2 H + Nicotinamide adenine dinucleotide phosphate reduced in the cytosol. Betaine-aldehyde dehydrogenase (EC 1.2.1.8), encoded by betB.
- 2 Hydrogen peroxide → 2 H2O + O2 in the cytosol. Catalase (EC 1.11.1.21, 1.11.1.6), encoded by katE or katG.
- Hydrogen cyanide CHN + Thiosulfate → H + Sulfite + Thiocyanate CNS in the cytosol. Cyanide sulfurtransferase (EC 2.8.1.1), encoded by glpE.
- CO2 + H2O ⇌ H + Bicarbonate in the cytosol. HCO3 equilibration reaction (EC 4.2.1.1), encoded by cynT or can.
- ATP + H2O + Selenide HSe → AMP + Phosphate + Selenophosphate in the cytosol. Selenophosphate synthase (EC 2.7.9.3), encoded by selD.
- 2 H + 2 Superoxide anion → Hydrogen peroxide + O2 in the cytosol. Superoxide dismutase (EC 1.15.1.1), encoded by sodA or sodB or sodC.